blankName (saracardoso/Metabolic_Models): Fatty acid desaturation (even-chain)
Organism: Homo sapiens
12 reactions and 6 genes.

- H+ + myristoyl-CoA + NADPH + O2 => (9E)-tetradecenoyl-CoA + 2 H2O + NADP+ in the cytosol. MAR02281 (EC 1.14.19.1), encoded by SCD or SCD5. Closed in the default model.
- H+ + myristoyl-CoA + NADPH + O2 => (7Z)-tetradecenoyl-CoA + 2 H2O + NADP+ in the cytosol. MAR02282 (EC 1.14.19.1), encoded by SCD or SCD5.
- H+ + myristoyl-CoA + NADPH + O2 => 5-tetradecenoyl-CoA + 2 H2O + NADP+ in the cytosol. MAR02284 (EC 1.14.19.1), encoded by SCD or SCD5.
- H+ + NADPH + O2 + palmitoyl-CoA => 2 H2O + NADP+ + palmitoleoyl-CoA in the cytosol. MAR02286 (EC 1.14.19.1), encoded by SCD or SCD5. Closed in the default model.
- H+ + NADPH + O2 + palmitoyl-CoA => 7-hexadecenoyl-CoA + 2 H2O + NADP+ in the cytosol. MAR02287 (EC 1.14.19.1), encoded by SCD or SCD5.
- H+ + NADPH + O2 + stearoyl-CoA => (13Z)-octadecenoyl-CoA + 2 H2O + NADP+ in the cytosol. MAR02292 (EC 1.14.19.1), encoded by SCD or SCD5. Closed in the default model.
- H+ + NADPH + O2 + stearoyl-CoA => cis-vaccenoyl-CoA + 2 H2O + NADP+ in the cytosol. MAR02293 (EC 1.14.19.1), encoded by SCD or SCD5.
- H+ + NADPH + O2 + stearoyl-CoA => 2 H2O + NADP+ + oleoyl-CoA in the cytosol. MAR02294 (EC 1.14.19.1), encoded by SCD or SCD5 or FADS6. Closed in the default model.
- H+ + NADPH + O2 + oleoyl-CoA => (6Z,9Z)-octadecadienoyl-CoA + 2 H2O + NADP+ in the cytosol. MAR02359 (EC 1.14.19.-), encoded by FADS2 or FADS1 or FADS3.
- H+ + NADPH + O2 + stearoyl-CoA => (9E)-octadecenoyl-CoA + 2 H2O + NADP+ in the cytosol. MAR02295 (EC 1.14.19.1), encoded by SCD or SCD5.
- H+ + NADPH + O2 + stearoyl-CoA => (7Z)-octadecenoyl-CoA + 2 H2O + NADP+ in the cytosol. MAR02296 (EC 1.14.19.1), encoded by SCD or SCD5.
- (8Z,11Z)-eicosadienoyl-CoA + H+ + NADPH + O2 => (5Z,8Z,11Z)-eicosatrienoyl-CoA + 2 H2O + NADP+ in the cytosol. MAR02365 (EC 1.14.19.-), encoded by FADS2 or FADS1 or FADS3.

Genes: SCD, SCD5, FADS6, FADS2, FADS1, FADS3